De Novo Triacylglycerol Biosynthesis TG(20:0/10:0/a-15:0) (PW142163)

Organism: Mus musculus
Category: Metabolic
Propagated by homology from PW034504

Summary
A triglyceride (TG, triacylglycerol, TAG, or triacylglyceride) is an ester derived from glycerol and three fatty acids. Triglycerides are the main constituents of body fat in humans and other animals, as well as vegetable fat. They are also present in the blood to enable the bidirectional transference of adipose fat and blood glucose from the liver, and are a major component of human skin oils. (Wikipedia) De novo biosynthesis of triglycerides is also known as the phosphatidic acid pathway, and it is mainly associated with the liver and adipose tissue. All membrane-localized enzymes are coloured dark green in the image. First, dihydroxyacetone phosphate (or glycerone phosphate) from glycolysis is used by the cytosolic enzyme glycerol-3-phosphate dehydrogenase [NAD(+)] to synthesize sn-glycerol 3-phosphate. Second, the mitochondrial outer membrane enzyme glycerol-3-phosphate acyltransferase esterifies an acyl-group to the sn-1 position of sn-glycerol 3-phosphate to form 1-acyl-sn-glycerol 3-phosphate (lysophosphatidic acid or LPA). The next three steps are localized to the endoplasmic reticulum membrane. The enzyme 1-acyl-sn-glycerol-3-phosphate acyltransferase converts LPA into phosphatidic acid (1,2-diacyl-sn-glycerol 3-phosphate) by esterifying an acyl-group to the sn-2 position of the glycerol backbone. Next, magnesium-dependent phosphatidate phosphatase catalyzes the conversion of phosphatidic acid into diacylglycerol. Last, the enzyme diacylglycerol O-acyltransferase synthesizes triacylglycerol from diacylglycerol and a fatty acyl-CoA.

Reactions among these elements
1. Dihydroxyacetone phosphate + NADH => Glycerol 3-phosphate + NAD; catalysed by Glycerol-3-phosphate dehydrogenase [NAD(+)], cytoplasmic (Gpd1)
2. Eicosanoyl-CoA + Glycerol 3-phosphate => Coenzyme A + LysoPA(20:0/0:0); catalysed by Glycerol-3-phosphate acyltransferase (Gpam)
3. LysoPA(20:0/0:0) + Decanoyl-CoA => Coenzyme A + PA(20:0/10:0); catalysed by 1-Acyl-sn-glycerol-3-phosphate acyltransferase (Agpat2)
4. PA(20:0/10:0) + Water => DG(20:0/10:0/0:0) + Phosphate; catalysed by Phosphatidate phosphatase (Lpin1)
5. DG(20:0/10:0/0:0) + Anteisopentadecanoyl-CoA => TG(20:0/10:0/a-15:0) + Coenzyme A; catalysed by Diacylglycerol O-acyltransferase

Proteins
Glycerol-3-phosphate dehydrogenase [NAD(+)], cytoplasmic (Gpd1, P13707); Glycerol-3-phosphate dehydrogenase [NAD(+)], cytoplasmic (Gpd1, Q5DTS5); Glycerol-3-phosphate acyltransferase; 1-acyl-sn-glycerol-3-phosphate acyltransferase

Genes in the diagram
Gpam, Agpat1, Lpin1, Dgat1

Metabolites
Anteisopentadecanoyl-CoA; Coenzyme A; Decanoyl-CoA; DG(20:0/10:0/0:0); Dihydroxyacetone phosphate; Eicosanoyl-CoA; Glycerol 3-phosphate; Hydrogen Ion; LysoPA(20:0/0:0); NAD; NADH; PA(20:0/10:0); Phosphate; TG(20:0/10:0/a-15:0); Water